Pyrimidine catabolism in Escherichia coli O104 H4 str 11 4632 C2
Subsystem of AGORA2 Escherichia coli O104 H4 str 11 4632 C2, a genome-scale metabolic model of Escherichia coli O104 H4 str 11 4632 C2, version 2.01. It holds 16 reactions and 20 genes.

1. ATP:2-deoxy-5-hydroxymethylcytidine-5-diphosphate phosphotransferase
   2-Deoxy-5-hydroxymethylcytidine-5-diphosphate + ATP ⇌ 2-Deoxy-5-hydroxymethylcytidine-5-triphosphate + ADP  (cytosol)
   Genes: WP_000963837.1

2. Cytosine Deaminase, EC 3.5.4.1
   cytosine + H2O + H+ → Ammonium + uracil  (cytosol)
   Genes: WP_001295686.1 or EULG_RS15490
   Rhea 20608; KEGG R00974; MetaNetX MNXR96927

3. Pyrimidine-Nucleoside Phosphorylase (Uracil), EC 2.4.2.2, 2.4.2.3
   phosphate + Uridine ⇌ alpha-D-Ribose 1-phosphate + uracil  (cytosol)
   Genes: WP_000045177.1 or EULG_RS20225
   Rhea 24391; KEGG R01876; MetaNetX MNXR103377

4. dCTP aminohydrolase (dUMP-forming)
   dCTP + 2 H2O → dUMP + Ammonium + Diphosphate  (cytosol)
   Genes: EULG_RS04880 or WP_000553555.1
   MetaNetX MNXR93919

5. 5-Nucleotidase (dUMP), EC 3.1.3.5, 3.1.3.89
   dUMP + H2O → Deoxyuridine + phosphate  (cytosol)
   Genes: EULG_RS14815 or EULG_RS01980
   Rhea 29358; KEGG R02102; MetaNetX MNXR102028

6. Dihydropyrimidinase (5, 6-Dihydrouracil), EC 3.5.2.2
   5,6-dihydrouracil + H2O → N-carbamoyl-beta-alaninate + H+  (cytosol)
   Genes: EULG_RS18470 or EULG_RS00390 or EULG_RS00365
   Rhea 16124; KEGG R02269; MetaNetX MNXR97432

7. Dihydropyrimidinase (Dihydrothymine), EC 3.5.2.2
   5,6-dihydrothymine + H2O → 3-Ureidoisobutyrate + H+  (cytosol)
   Genes: EULG_RS00390 or EULG_RS18470 or EULG_RS00365
   MetaNetX MNXR97433

8. DUTP Diphosphatase, EC 3.6.1.-, 3.6.1.23, 3.6.1.9
   dUTP + H2O → dUMP + H+ + Diphosphate  (cytosol)
   Genes: (EULG_RS21445 or WP_000976070.1) or (EULG_RS24420 or WP_001305111.1 or WP_000892317.1)
   Rhea 10251; KEGG R02100; MetaNetX MNXR97822

9. 5-Methylcytosine aminohydrolase, EC 3.5.4.1
   5-Methylcytosine + H2O + H+ → Ammonium + Thymine  (cytosol)
   Genes: EULG_RS15490 or WP_001295686.1
   MetaNetX MNXR83288

10. Thymidine Phosphorylase, EC 2.4.2.2, 2.4.2.4
   phosphate + Thymidine ⇌ 2-Deoxy-D-ribose 1-phosphate + Thymine  (cytosol)
   Genes: WP_000477808.1 or EULG_RS17305
   KEGG R01570; MetaNetX MNXR104887

11. 5-Nucleotidase (UMP), EC 3.1.3.5
   H2O + UMP → phosphate + Uridine  (cytosol)
   Genes: EULG_RS14815
   Rhea 29362; KEGG R00963; MetaNetX MNXR102032

12. 5-Nucleotidase (dCMP), EC 3.1.3.5, 3.1.3.89
   dCMP + H2O → Deoxycytidine + phosphate  (cytosol)
   Genes: EULG_RS14815
   Rhea 29366; KEGG R01664; MetaNetX MNXR102033

13. Deoxycytidine Deaminase, EC 3.5.4.5
   Deoxycytidine + H2O + H+ → Deoxyuridine + Ammonium  (cytosol)
   Genes: (WP_000553555.1 or EULG_RS04880) or EULG_RS14580
   Rhea 13436; KEGG R02485; MetaNetX MNXR97207

14. 5-Nucleotidase (CMP), EC 3.1.3.5, 3.1.3.91
   CMP + H2O → Cytidine + phosphate  (cytosol)
   Genes: EULG_RS14815
   Rhea 29370; KEGG R00511; MetaNetX MNXR102034

15. Cytidine Deaminase, EC 3.5.4.5
   Cytidine + H2O + H+ → Ammonium + Uridine  (cytosol)
   Genes: (WP_000553555.1 or EULG_RS04880) or EULG_RS14580
   Rhea 16072; KEGG R01878; MetaNetX MNXR97039

16. 5-Nucleotidase (dTMP), EC 3.1.3.35, 3.1.3.5, 3.1.3.89
   dTMP + H2O → phosphate + Thymidine  (cytosol)
   Genes: EULG_RS14815
   Rhea 11083; KEGG R01569; MetaNetX MNXR102035